D-Arginine and D-ornithine metabolism in Bacillus cereus (strain G9842)
Subsystem of Path2Models BMID000000140580, a genome-scale metabolic model of Bacillus cereus (strain G9842). It holds 6 reactions and 2 genes.
The model assigns no subsystems; reactions are grouped by the KEGG pathway of their KEGG reaction, so a group may be only a fragment of its pathway. Arrows are two-way because the pipeline did not curate directions.

1. D-Arginine:2-oxoglutarate aminotransferase, EC 2.6.1.21
   D-argininium(1+) + a 2-oxocarboxylate <=> 5-guanidino-2-oxopentanoate + a D-amino acid  (intracellular)
   Genes: BCG9842_B3086 or BCG9842_B5604

2. D-Ornithine:2-oxoglutarate aminotransferase, EC 2.6.1.21
   D-ornithinium(1+) + a 2-oxocarboxylate <=> 5-amino-2-oxopentanoic acid zwitterion + a D-amino acid  (intracellular)
   Genes: BCG9842_B3086 or BCG9842_B5604

3. D-Ornithine:oxygen oxidoreductase (deaminating), EC 1.4.3.3
   NH4(+) + 5-amino-2-oxopentanoic acid zwitterion + hydrogen peroxide <=> D-ornithinium(1+) + H2O + dioxygen  (intracellular)
   Genes: BCG9842_B3086 or BCG9842_B5604

4. D-Ornithine 4,5-aminomutase, EC 5.4.3.5
   D-ornithinium(1+) <=> (2R,4S)-2,4-diazaniumylpentanoate  (intracellular)

5. D-threo-2,4-diaminopentanoate:NADP+ oxidoreductase(deaminating), EC 1.2.1.12, 1.4.1.12
   H(+) + NH4(+) + 2-amino-4-oxopentanoic acid zwitterion + NADPH <=> (2R,4S)-2,4-diazaniumylpentanoate + H2O + NADP(+)  (intracellular)

6. ornithine racemase, EC 5.1.1.10, 5.1.1.12, 5.1.1.9
   L-ornithinium(1+) <=> D-ornithinium(1+)  (intracellular)